AGORA2 Bacillus cereus VDM053: Fatty acid synthesis
Organism: Bacillus cereus VDM053
128 reactions and 41 genes.

1. 2-methylpropionyl-ACPmalonyl-[acyl-carrier-protein] C-acyltransferase (decarboxylating) (3OAS2M3), EC 2.3.1.41
   2-methylpropionyl-ACP,isobutyryl-ACP + H+ + Malonyl-[acyl-carrier protein] -> 4-methyl-3-oxo-pentanoyl-ACP + acyl carrier protein + CO2  (cytosol)
   Genes: (IKQ_RS07105 or IKQ_RS10105) and IKQ_RS07110
   MetaNetX MNXR47568

2. 4-methyl-3-oxo-pentanoyl-ACPNADP+ oxidoreductase (3OAR4M5), EC 1.1.1.100
   4-methyl-3-oxo-pentanoyl-ACP + H+ + NADPH <-> 4-methyl-3-hydroxy-pentanoyl-ACP + NADP+  (cytosol)
   Genes: IKQ_RS21375 or IKQ_RS20530 or IKQ_RS12850 or IKQ_RS16000 or IKQ_RS14020 or IKQ_RS24330 or IKQ_RS10760 or IKQ_RS18815 or IKQ_RS00495
   MetaNetX MNXR27684

3. 3-methylbutanoyl-ACPmalonyl-[acyl-carrier-protein] C-acyltransferase (decarboxylating) (3OAS3M4), EC 2.3.1.41
   3-methylbutanoyl-ACP,isovaleryl-ACP + H+ + Malonyl-[acyl-carrier protein] -> 5-methyl-3-oxo-hexanoyl-ACP + acyl carrier protein + CO2  (cytosol)
   Genes: IKQ_RS07110 and (IKQ_RS10105 or IKQ_RS07105)
   MetaNetX MNXR47561

4. 5-methyl-3-oxo-hexanoyl-ACPNADP+ oxidoreductase (3OAR5M6), EC 1.1.1.100
   5-methyl-3-oxo-hexanoyl-ACP + H+ + NADPH <-> 5-methyl-3-hydroxy-hexanoyl-ACP + NADP+  (cytosol)
   Genes: IKQ_RS16000 or IKQ_RS12850 or IKQ_RS14020 or IKQ_RS20530 or IKQ_RS21375 or IKQ_RS00495 or IKQ_RS24330 or IKQ_RS18815 or IKQ_RS10760
   MetaNetX MNXR27659

5. 5-methyl-3-hydroxy-hexanoyl-ACP hydro-lyase (3HAD5M6), EC 4.2.1.59
   5-methyl-3-hydroxy-hexanoyl-ACP -> 5-methyl-trans-hex-2-enoyl-ACP + H2O  (cytosol)
   MetaNetX MNXR27660

6. 5-methyl-trans-hex-2-enoyl-ACPNAD+ oxidoreductase (A-specific) (EAR5M6x), EC 1.3.1.9
   5-methyl-trans-hex-2-enoyl-ACP + H+ + NADH -> 5-methyl-hexanoyl-ACP + NAD+  (cytosol)
   Genes: IKQ_RS07330
   MetaNetX MNXR27713

7. 5-methyl-hexanoyl-ACPmalonyl-[acyl-carrier-protein] C-acyltransferase (decarboxylating) (3OAS5M6), EC 2.3.1.41
   5-methyl-hexanoyl-ACP + H+ + Malonyl-[acyl-carrier protein] -> 7-methyl-3-oxo-octanoyl-ACP + acyl carrier protein + CO2  (cytosol)
   Genes: (IKQ_RS10105 or IKQ_RS07105) and IKQ_RS07110
   MetaNetX MNXR47562

8. 7-methyl-3-oxo-octanoyl-ACPNADP+ oxidoreductase (3OAR7M8), EC 1.1.1.100
   7-methyl-3-oxo-octanoyl-ACP + H+ + NADPH <-> 7-methyl-3-hydroxy-octanoyl-ACP + NADP+  (cytosol)
   Genes: IKQ_RS00495 or IKQ_RS24330 or IKQ_RS10760 or IKQ_RS18815 or IKQ_RS12850 or IKQ_RS16000 or IKQ_RS14020 or IKQ_RS20530 or IKQ_RS21375
   MetaNetX MNXR27663

9. 7-methyl-3-hydroxy-octanoyl-ACP hydro-lyase (3HAD7M8), EC 4.2.1.59
   7-methyl-3-hydroxy-octanoyl-ACP -> 7-methyl-trans-oct-2-enoyl-ACP + H2O  (cytosol)
   MetaNetX MNXR27664

10. 7-methyl-trans-oct-2-enoyl-ACPNAD+ oxidoreductase (A-specific) (EAR7M8x), EC 1.3.1.9
   7-methyl-trans-oct-2-enoyl-ACP + H+ + NADH -> 7-methyl-octanoyl-ACP + NAD+  (cytosol)
   Genes: IKQ_RS07330
   MetaNetX MNXR27714

11. 7-methyl-octanoyl-ACPmalonyl-[acyl-carrier-protein] C-acyltransferase (decarboxylating) (3OAS7M8), EC 2.3.1.41
   7-methyl-octanoyl-ACP + H+ + Malonyl-[acyl-carrier protein] -> 9-methyl-3-oxo-decanoyl-ACP + acyl carrier protein + CO2  (cytosol)
   Genes: (IKQ_RS10105 or IKQ_RS07105) and IKQ_RS07110
   MetaNetX MNXR47563

12. 9-methyl-3-oxo-decanoyl-ACPNADP+ oxidoreductase (3OAR9M10), EC 1.1.1.100
   9-methyl-3-oxo-decanoyl-ACP + H+ + NADPH <-> 9-methyl-3-hydroxy-decanoyl-ACP + NADP+  (cytosol)
   Genes: IKQ_RS16000 or IKQ_RS12850 or IKQ_RS14020 or IKQ_RS20530 or IKQ_RS21375 or IKQ_RS00495 or IKQ_RS24330 or IKQ_RS18815 or IKQ_RS10760
   MetaNetX MNXR27667

13. 9-methyl-3-hydroxy-decanoyl-ACP hydro-lyase (3HAD9M10), EC 4.2.1.59
   9-methyl-3-hydroxy-decanoyl-ACP -> 9-methyl-trans-dec-2-enoyl-ACP + H2O  (cytosol)
   MetaNetX MNXR27668

14. 9-methyl-trans-dec-2-enoyl-ACPNAD+ oxidoreductase (A-specific) (EAR9M10x), EC 1.3.1.9
   9-methyl-trans-dec-2-enoyl-ACP + H+ + NADH -> 9-methyl-decanoyl-ACP + NAD+  (cytosol)
   Genes: IKQ_RS07330
   MetaNetX MNXR27715

15. 9-methyl-decanoyl-ACPmalonyl-[acyl-carrier-protein] C-acyltransferase (decarboxylating) (3OAS9M10), EC 2.3.1.41
   9-methyl-decanoyl-ACP + H+ + Malonyl-[acyl-carrier protein] -> 11-methyl-3-oxo-dodecanoyl-ACP + acyl carrier protein + CO2  (cytosol)
   Genes: (IKQ_RS10105 or IKQ_RS07105) and IKQ_RS07110
   MetaNetX MNXR47564

16. 11-methyl-3-oxo-dodecanoyl-ACPNADP+ oxidoreductase (3OAR11M12), EC 1.1.1.100
   11-methyl-3-oxo-dodecanoyl-ACP + H+ + NADPH <-> 11-methyl-3-hydroxy-dodecanoyl-ACP + NADP+  (cytosol)
   Genes: IKQ_RS00495 or IKQ_RS10760 or IKQ_RS18815 or IKQ_RS24330 or IKQ_RS14020 or IKQ_RS12850 or IKQ_RS16000 or IKQ_RS20530 or IKQ_RS21375
   MetaNetX MNXR27671

17. 11-methyl-3-hydroxy-dodecanoyl-ACP hydro-lyase (3HAD11M12), EC 4.2.1.59
   11-methyl-3-hydroxy-dodecanoyl-ACP -> 11-methyl-trans-dodec-2-enoyl-ACP + H2O  (cytosol)
   MetaNetX MNXR27672

18. 11-methyl-trans-dodec-2-enoyl-ACPNAD+ oxidoreductase (A-specific) (EAR11M12x), EC 1.3.1.9
   11-methyl-trans-dodec-2-enoyl-ACP + H+ + NADH -> 11-methyl-dodecanoyl-ACP + NAD+  (cytosol)
   Genes: IKQ_RS07330
   MetaNetX MNXR27716

19. 11-methyl-dodecanoyl-ACPmalonyl-[acyl-carrier-protein] C-acyltransferase (decarboxylating) (3OAS11M12), EC 2.3.1.41
   11-methyl-dodecanoyl-ACP + H+ + Malonyl-[acyl-carrier protein] -> 13-methyl-3-oxo-tetra-decanoyl-ACP + acyl carrier protein + CO2  (cytosol)
   Genes: (IKQ_RS10105 or IKQ_RS07105) and IKQ_RS07110
   MetaNetX MNXR47565

20. 13-methyl-3-oxo-tetra-decanoyl-ACPNADP+ oxidoreductase (3OAR13M14), EC 1.1.1.100
   13-methyl-3-oxo-tetra-decanoyl-ACP + H+ + NADPH <-> 13-methyl-3-hydroxy-tetra-decanoyl-ACP + NADP+  (cytosol)
   Genes: IKQ_RS24330 or IKQ_RS10760 or IKQ_RS18815 or IKQ_RS00495 or IKQ_RS20530 or IKQ_RS21375 or IKQ_RS12850 or IKQ_RS16000 or IKQ_RS14020
   MetaNetX MNXR27675

21. 13-methyl-3-hydroxy-tetra-decanoyl-ACP hydro-lyase (3HAD13M14), EC 4.2.1.59
   13-methyl-3-hydroxy-tetra-decanoyl-ACP -> 13-methyl-trans-tetra-dec-2-enoyl-ACP + H2O  (cytosol)
   MetaNetX MNXR27676

22. 13-methyl-trans-tetra-dec-2-enoyl-ACPNAD+ oxidoreductase (A-specific) (EAR13M14x), EC 1.3.1.9
   13-methyl-trans-tetra-dec-2-enoyl-ACP + H+ + NADH -> 13-methyl-tetra-decanoyl-ACP + NAD+  (cytosol)
   Genes: IKQ_RS07330
   MetaNetX MNXR27717

23. 13-methyl-tetra-decanoyl-ACPmalonyl-[acyl-carrier-protein] C-acyltransferase (decarboxylating) (3OAS13M14), EC 2.3.1.41
   13-methyl-tetra-decanoyl-ACP + H+ + Malonyl-[acyl-carrier protein] -> 15-methyl-3-oxo-hexa-decanoyl-ACP + acyl carrier protein + CO2  (cytosol)
   Genes: IKQ_RS07110 and (IKQ_RS10105 or IKQ_RS07105)
   MetaNetX MNXR47566

24. 15-methyl-3-oxo-hexa-decanoyl-ACPNADP+ oxidoreductase (3OAR15M16), EC 1.1.1.100
   15-methyl-3-oxo-hexa-decanoyl-ACP + H+ + NADPH <-> 15-methyl-3-hydroxy-hexa-decanoyl-ACP + NADP+  (cytosol)
   Genes: IKQ_RS00495 or IKQ_RS24330 or IKQ_RS18815 or IKQ_RS10760 or IKQ_RS16000 or IKQ_RS12850 or IKQ_RS14020 or IKQ_RS20530 or IKQ_RS21375
   MetaNetX MNXR27679

25. 15-methyl-3-hydroxy-hexa-decanoyl-ACP hydro-lyase (3HAD15M16), EC 4.2.1.59
   15-methyl-3-hydroxy-hexa-decanoyl-ACP -> 15-methyl-trans-hexa-dec-2-enoyl-ACP + H2O  (cytosol)
   MetaNetX MNXR27680

26. 15-methyl-trans-hexa-dec-2-enoyl-ACPNAD+ oxidoreductase (A-specific) (EAR15M16x), EC 1.3.1.9
   15-methyl-trans-hexa-dec-2-enoyl-ACP + H+ + NADH -> 15-methyl-hexa-decanoyl-ACP + NAD+  (cytosol)
   Genes: IKQ_RS07330
   MetaNetX MNXR27718

27. 4-methyl-3-oxo-hexanoyl-ACPmalonyl-[acyl-carrier-protein] C-acyltransferase (decarboxylating) (3OAS4M3O6), EC 2.3.1.41
   2-methylbutanoyl-ACP,2-methylbutyryl-ACP + H+ + Malonyl-[acyl-carrier protein] -> 4-methyl-3-oxo-hexanoyl-ACP + acyl carrier protein + CO2  (cytosol)
   Genes: (IKQ_RS10105 or IKQ_RS07105) and IKQ_RS07110
   MetaNetX MNXR47554

28. 4-methyl-3-oxo-hexanoyl-ACPNADP+ oxidoreductase (3OAR4M6), EC 1.1.1.100
   4-methyl-3-oxo-hexanoyl-ACP + H+ + NADPH <-> 4-methyl-3-hydroxy-hexanoyl-ACP + NADP+  (cytosol)
   Genes: IKQ_RS21375 or IKQ_RS20530 or IKQ_RS16000 or IKQ_RS12850 or IKQ_RS14020 or IKQ_RS24330 or IKQ_RS18815 or IKQ_RS10760 or IKQ_RS00495
   MetaNetX MNXR27634

29. 4-methyl-3-hydroxy-hexanoyl-ACP hydro-lyase (3HAD4M6), EC 4.2.1.59
   4-methyl-3-hydroxy-hexanoyl-ACP -> 4-methyl-trans-hex-2-enoyl-ACP + H2O  (cytosol)
   MetaNetX MNXR27635

30. 4-methyl-trans-hex-2-enoyl-ACPNAD+ oxidoreductase (A-specific) (EAR4M6x), EC 1.3.1.9
   4-methyl-trans-hex-2-enoyl-ACP + H+ + NADH -> 4-methyl-hexanoyl-ACP + NAD+  (cytosol)
   Genes: IKQ_RS07330
   MetaNetX MNXR27707

31. 4-methyl-hexanoyl-ACPmalonyl-[acyl-carrier-protein] C-acyltransferase (decarboxylating) (3OAS4M6), EC 2.3.1.41
   4-methyl-hexanoyl-ACP + H+ + Malonyl-[acyl-carrier protein] -> 6-methyl-3-oxo-octanoyl-ACP + acyl carrier protein + CO2  (cytosol)
   Genes: (IKQ_RS07105 or IKQ_RS10105) and IKQ_RS07110
   MetaNetX MNXR47555

32. 6-methyl-3-oxo-octanoyl-ACPNADP+ oxidoreductase (3OAR6M8), EC 1.1.1.100
   6-methyl-3-oxo-octanoyl-ACP + H+ + NADPH <-> 6-methyl-3-hydroxy-octanoyl-ACP + NADP+  (cytosol)
   Genes: IKQ_RS00495 or IKQ_RS24330 or IKQ_RS18815 or IKQ_RS10760 or IKQ_RS16000 or IKQ_RS12850 or IKQ_RS14020 or IKQ_RS21375 or IKQ_RS20530
   MetaNetX MNXR27638

33. 6-methyl-3-hydroxy-octanoyl-ACP hydro-lyase (3HAD6M8), EC 4.2.1.59
   6-methyl-3-hydroxy-octanoyl-ACP -> 6-methyl-trans-oct-2-enoyl-ACP + H2O  (cytosol)
   MetaNetX MNXR27639

34. 6-methyl-trans-oct-2-enoyl-ACPNAD+ oxidoreductase (A-specific) (EAR6M8x), EC 1.3.1.9
   6-methyl-trans-oct-2-enoyl-ACP + H+ + NADH -> 6-methyl-octanoyl-ACP + NAD+  (cytosol)
   Genes: IKQ_RS07330
   MetaNetX MNXR27708

35. 6-methyl-octanoyl-ACPmalonyl-[acyl-carrier-protein] C-acyltransferase (decarboxylating) (3OAS6M8), EC 2.3.1.41
   6-methyl-octanoyl-ACP + H+ + Malonyl-[acyl-carrier protein] -> 8-methyl-3-oxo-decanoyl-ACP + acyl carrier protein + CO2  (cytosol)
   Genes: IKQ_RS07110 and (IKQ_RS10105 or IKQ_RS07105)
   MetaNetX MNXR47556

36. 8-methyl-3-oxo-decanoyl-ACPNADP+ oxidoreductase (3OAR8M10), EC 1.1.1.100
   8-methyl-3-oxo-decanoyl-ACP + H+ + NADPH <-> 8-methyl-3-hydroxy-decanoyl-ACP + NADP+  (cytosol)
   Genes: IKQ_RS24330 or IKQ_RS10760 or IKQ_RS18815 or IKQ_RS00495 or IKQ_RS21375 or IKQ_RS20530 or IKQ_RS12850 or IKQ_RS16000 or IKQ_RS14020
   MetaNetX MNXR27642

37. 8-methyl-3-hydroxy-decanoyl-ACP hydro-lyase (3HAD8M10), EC 4.2.1.59
   8-methyl-3-hydroxy-decanoyl-ACP -> 8-methyl-trans-dec-2-enoyl-ACP + H2O  (cytosol)
   MetaNetX MNXR27643

38. 8-methyl-trans-dec-2-enoyl-ACPNAD+ oxidoreductase (A-specific) (EAR8M10x), EC 1.3.1.9
   8-methyl-trans-dec-2-enoyl-ACP + H+ + NADH -> 8-methyl-decanoyl-ACP + NAD+  (cytosol)
   Genes: IKQ_RS07330
   MetaNetX MNXR27709

39. 8-methyl-decanoyl-ACPmalonyl-[acyl-carrier-protein] C-acyltransferase (decarboxylating) (3OAS8M10), EC 2.3.1.41
   8-methyl-decanoyl-ACP + H+ + Malonyl-[acyl-carrier protein] -> 10-methyl-3-oxo-dodecanoyl-ACP + acyl carrier protein + CO2  (cytosol)
   Genes: (IKQ_RS07105 or IKQ_RS10105) and IKQ_RS07110
   MetaNetX MNXR47557

40. 10-methyl-3-oxo-dodecanoyl-ACPNADP+ oxidoreductase (3OAR10M12), EC 1.1.1.100
   10-methyl-3-oxo-dodecanoyl-ACP + H+ + NADPH <-> 10-methyl-3-hydroxy-dodecanoyl-ACP + NADP+  (cytosol)
   Genes: IKQ_RS10760 or IKQ_RS18815 or IKQ_RS24330 or IKQ_RS00495 or IKQ_RS20530 or IKQ_RS21375 or IKQ_RS14020 or IKQ_RS12850 or IKQ_RS16000
   MetaNetX MNXR27646

41. 10-methyl-3-hydroxy-dodecanoyl-ACP hydro-lyase (3HAD10M12), EC 4.2.1.59
   10-methyl-3-hydroxy-dodecanoyl-ACP -> 10-methyl-trans-dodec-2-enoyl-ACP + H2O  (cytosol)
   MetaNetX MNXR27647

42. 10-methyl-trans-dodec-2-enoyl-ACPNAD+ oxidoreductase (A-specific) (EAR10M12x), EC 1.3.1.9
   10-methyl-trans-dodec-2-enoyl-ACP + H+ + NADH -> 10-methyl-dodecanoyl-ACP + NAD+  (cytosol)
   Genes: IKQ_RS07330
   MetaNetX MNXR27710

43. 10-methyl-dodecanoyl-ACPmalonyl-[acyl-carrier-protein] C-acyltransferase (decarboxylating) (3OAS10M12), EC 2.3.1.41
   10-methyl-dodecanoyl-ACP + H+ + Malonyl-[acyl-carrier protein] -> 12-methyl-3-oxo-tetra-decanoyl-ACP + acyl carrier protein + CO2  (cytosol)
   Genes: IKQ_RS07110 and (IKQ_RS07105 or IKQ_RS10105)
   MetaNetX MNXR47558

44. 12-methyl-3-oxo-tetra-decanoyl-ACPNADP+ oxidoreductase (3OAR12M14), EC 1.1.1.100
   12-methyl-3-oxo-tetra-decanoyl-ACP + H+ + NADPH <-> 12-methyl-3-hydroxy-tetra-decanoyl-ACP + NADP+  (cytosol)
   Genes: IKQ_RS14020 or IKQ_RS16000 or IKQ_RS12850 or IKQ_RS20530 or IKQ_RS21375 or IKQ_RS00495 or IKQ_RS18815 or IKQ_RS10760 or IKQ_RS24330
   MetaNetX MNXR27650

45. 12-methyl-3-hydroxy-tetra-decanoyl-ACP hydro-lyase (3HAD12M14), EC 4.2.1.59
   12-methyl-3-hydroxy-tetra-decanoyl-ACP -> 12-methyl-trans-tetra-dec-2-enoyl-ACP + H2O  (cytosol)
   MetaNetX MNXR27651

46. 12-methyl-trans-tetra-dec-2-enoyl-ACPNAD+ oxidoreductase (A-specific) (EAR12M14x), EC 1.3.1.9
   12-methyl-trans-tetra-dec-2-enoyl-ACP + H+ + NADH -> 12-methyl-tetra-decanoyl-ACP + NAD+  (cytosol)
   Genes: IKQ_RS07330
   MetaNetX MNXR27711

47. 12-methyl-tetra-decanoyl-ACPmalonyl-[acyl-carrier-protein] C-acyltransferase (decarboxylating) (3OAS12M14), EC 2.3.1.41
   12-methyl-tetra-decanoyl-ACP + H+ + Malonyl-[acyl-carrier protein] -> 14-methyl-3-oxo-hexa-decanoyl-ACP + acyl carrier protein + CO2  (cytosol)
   Genes: (IKQ_RS10105 or IKQ_RS07105) and IKQ_RS07110
   MetaNetX MNXR47559

48. 14-methyl-3-oxo-hexa-decanoyl-ACPNADP+ oxidoreductase (3OAR14M16), EC 1.1.1.100
   14-methyl-3-oxo-hexa-decanoyl-ACP + H+ + NADPH <-> 14-methyl-3-hydroxy-hexa-decanoyl-ACP + NADP+  (cytosol)
   Genes: IKQ_RS24330 or IKQ_RS18815 or IKQ_RS10760 or IKQ_RS00495 or IKQ_RS21375 or IKQ_RS20530 or IKQ_RS16000 or IKQ_RS12850 or IKQ_RS14020
   MetaNetX MNXR27654

49. 14-methyl-3-hydroxy-hexa-decanoyl-ACP hydro-lyase (3HAD14M16), EC 4.2.1.59
   14-methyl-3-hydroxy-hexa-decanoyl-ACP -> 14-methyl-trans-hexa-dec-2-enoyl-ACP + H2O  (cytosol)
   MetaNetX MNXR27655

50. 14-methyl-trans-hexa-dec-2-enoyl-ACPNAD+ oxidoreductase (A-specific) (EAR14M16x), EC 1.3.1.9
   14-methyl-trans-hexa-dec-2-enoyl-ACP + H+ + NADH -> 14-methyl-hexa-decanoyl-ACP + NAD+  (cytosol)
   Genes: IKQ_RS07330
   MetaNetX MNXR27712

51. 10-methyl-trans-undec-2-enoyl-ACPNAD+ oxidoreductase (A-specific) (EAR10M11x), EC 1.3.1.9
   10-methyl-trans-undec-2-enoyl-ACP + H+ + NADH -> 10-methyl-undecanoyl-ACP + NAD+  (cytosol)
   Genes: IKQ_RS07330
   MetaNetX MNXR27722

52. 10-methyl-undecanoyl-ACPmalonyl-[acyl-carrier-protein] C-acyltransferase (decarboxylating) (3OAS10M11), EC 2.3.1.41
   10-methyl-undecanoyl-ACP + H+ + Malonyl-[acyl-carrier protein] -> 12-methyl-3-oxo-tridecanoyl-ACP + acyl carrier protein + CO2  (cytosol)
   Genes: IKQ_RS07110 and (IKQ_RS10105 or IKQ_RS07105)
   MetaNetX MNXR47572

53. 12-methyl-3-oxo-tridecanoyl-ACPNADP+ oxidoreductase (3OAR12M13), EC 1.1.1.100
   12-methyl-3-oxo-tridecanoyl-ACP + H+ + NADPH <-> 12-methyl-3-hydroxy-tridecanoyl-ACP + NADP+  (cytosol)
   Genes: IKQ_RS21375 or IKQ_RS20530 or IKQ_RS12850 or IKQ_RS16000 or IKQ_RS14020 or IKQ_RS24330 or IKQ_RS10760 or IKQ_RS18815 or IKQ_RS00495
   MetaNetX MNXR27700

54. 12-methyl-trans-tridec-2-enoyl-ACPNAD+ oxidoreductase (A-specific) (EAR12M13x), EC 1.3.1.9
   12-methyl-trans-tridec-2-enoyl-ACP + H+ + NADH -> 12-methyl-tridecanoyl-ACP + NAD+  (cytosol)
   Genes: IKQ_RS07330
   MetaNetX MNXR27723

55. 12-methyl-tridecanoyl-ACPmalonyl-[acyl-carrier-protein] C-acyltransferase (decarboxylating) (3OAS12M13), EC 2.3.1.41
   12-methyl-tridecanoyl-ACP + H+ + Malonyl-[acyl-carrier protein] -> 14-methyl-3-oxo-pentadecanoyl-ACP + acyl carrier protein + CO2  (cytosol)
   Genes: (IKQ_RS10105 or IKQ_RS07105) and IKQ_RS07110
   MetaNetX MNXR47573

56. 14-methyl-3-oxo-pentadecanoyl-ACPNADP+ oxidoreductase (3OAR14M15), EC 1.1.1.100
   14-methyl-3-oxo-pentadecanoyl-ACP + H+ + NADPH <-> 14-methyl-3-hydroxy-pentadecanoyl-ACP + NADP+  (cytosol)
   Genes: IKQ_RS16000 or IKQ_RS12850 or IKQ_RS14020 or IKQ_RS21375 or IKQ_RS20530 or IKQ_RS00495 or IKQ_RS24330 or IKQ_RS18815 or IKQ_RS10760
   MetaNetX MNXR27704

57. 14-methyl-trans-pentadec-2-enoyl-ACPNAD+ oxidoreductase (A-specific) (EAR14M15x), EC 1.3.1.9
   14-methyl-trans-pentadec-2-enoyl-ACP + H+ + NADH -> 14-methyl-pentadecanoyl-ACP + NAD+  (cytosol)
   Genes: IKQ_RS07330
   MetaNetX MNXR27724

58. 4-methyl-trans-pent-2-enoyl-ACPNAD+ oxidoreductase (A-specific) (EAR4M5x), EC 1.3.1.9
   4-methyl-trans-pent-2-enoyl-ACP + H+ + NADH -> 4-methyl-pentanoyl-ACP + NAD+  (cytosol)
   Genes: IKQ_RS07330
   MetaNetX MNXR27719

59. 4-methyl-pentanoyl-ACPmalonyl-[acyl-carrier-protein] C-acyltransferase (decarboxylating) (3OAS4M5), EC 2.3.1.41
   4-methyl-pentanoyl-ACP + H+ + Malonyl-[acyl-carrier protein] -> 6-methyl-3-oxo-heptanoyl-ACP + acyl carrier protein + CO2  (cytosol)
   Genes: (IKQ_RS07105 or IKQ_RS10105) and IKQ_RS07110
   MetaNetX MNXR47569

60. 6-methyl-3-oxo-heptanoyl-ACPNADP+ oxidoreductase (3OAR6M7), EC 1.1.1.100
   6-methyl-3-oxo-heptanoyl-ACP + H+ + NADPH <-> 6-methyl-3-hydroxy-heptanoyl-ACP + NADP+  (cytosol)
   Genes: IKQ_RS14020 or IKQ_RS12850 or IKQ_RS16000 or IKQ_RS21375 or IKQ_RS20530 or IKQ_RS00495 or IKQ_RS10760 or IKQ_RS18815 or IKQ_RS24330
   MetaNetX MNXR27688

61. 6-methyl-trans-hept-2-enoyl-ACPNAD+ oxidoreductase (A-specific) (EAR6M7x), EC 1.3.1.9
   6-methyl-trans-hept-2-enoyl-ACP + H+ + NADH -> 6-methyl-heptanoyl-ACP + NAD+  (cytosol)
   Genes: IKQ_RS07330
   MetaNetX MNXR27720

62. 6-methyl-heptanoyl-ACPmalonyl-[acyl-carrier-protein] C-acyltransferase (decarboxylating) (3OAS6M7), EC 2.3.1.41
   6-methyl-heptanoyl-ACP + H+ + Malonyl-[acyl-carrier protein] -> 8-methyl-3-oxo-nonanoyl-ACP + acyl carrier protein + CO2  (cytosol)
   Genes: (IKQ_RS07105 or IKQ_RS10105) and IKQ_RS07110
   MetaNetX MNXR47570

63. 8-methyl-3-oxo-nonanoyl-ACPNADP+ oxidoreductase (3OAR8M9), EC 1.1.1.100
   8-methyl-3-oxo-nonanoyl-ACP + H+ + NADPH <-> 8-methyl-3-hydroxy-nonanoyl-ACP + NADP+  (cytosol)
   Genes: IKQ_RS14020 or IKQ_RS16000 or IKQ_RS12850 or IKQ_RS20530 or IKQ_RS21375 or IKQ_RS00495 or IKQ_RS18815 or IKQ_RS10760 or IKQ_RS24330
   MetaNetX MNXR27692

64. 8-methyl-trans-non-2-enoyl-ACPNAD+ oxidoreductase (A-specific) (EAR8M9x), EC 1.3.1.9
   8-methyl-trans-non-2-enoyl-ACP + H+ + NADH -> 8-methyl-nonanoyl-ACP + NAD+  (cytosol)
   Genes: IKQ_RS07330
   MetaNetX MNXR27721

65. 8-methyl-nonanoyl-ACPmalonyl-[acyl-carrier-protein] C-acyltransferase (decarboxylating) (3OAS8M9), EC 2.3.1.41
   8-methyl-nonanoyl-ACP + H+ + Malonyl-[acyl-carrier protein] -> 10-methyl-3-oxo-undecanoyl-ACP + acyl carrier protein + CO2  (cytosol)
   Genes: (IKQ_RS07105 or IKQ_RS10105) and IKQ_RS07110
   MetaNetX MNXR47571

66. 10-methyl-3-oxo-undecanoyl-ACPNADP+ oxidoreductase (3OAR10M11), EC 1.1.1.100
   10-methyl-3-oxo-undecanoyl-ACP + H+ + NADPH <-> 10-methyl-3-hydroxy-undecanoyl-ACP + NADP+  (cytosol)
   Genes: IKQ_RS18815 or IKQ_RS10760 or IKQ_RS24330 or IKQ_RS00495 or IKQ_RS20530 or IKQ_RS21375 or IKQ_RS14020 or IKQ_RS16000 or IKQ_RS12850
   MetaNetX MNXR27696

67. 3-hydroxyacyl-CoA dehydratase (3-hydroxyisobutyryl-CoA) (ECOAH12), EC 4.2.1.17
   2-Methylprop-2-enoyl-CoA + H2O -> (S)-3-Hydroxyisobutyryl-CoA  (cytosol)
   Genes: WP_002088868.1 or WP_016130798.1 or WP_000454184.1 or IKQ_RS23825 or WP_000025016.1 or WP_000914188.1 or WP_016129369.1 or WP_000776362.1
   MetaNetX MNXR32870

68. 3-hydroxyacyl-CoA ((R)-3-hydroxybutanoyl-CoA) (ECOAH1R), EC 4.2.1.55
   (R)-3-hydroxybutanoyl-CoA(4-) <-> crotonoyl-CoA(4-) + H2O  (cytosol)
   Genes: IKQ_RS07760 or IKQ_RS05730 or IKQ_RS16270 or WP_000939826.1 or WP_001067911.1
   MetaNetX MNXR154

69. 3-hydroxyacyl-CoA dehydratase (3-hydroxybutanoyl-CoA) (ECOAH1), EC 4.2.1.17
   (S)-3-hydroxybutanoyl-CoA(4-) <-> crotonoyl-CoA(4-) + H2O  (cytosol)
   Genes: WP_016130798.1 or WP_002088868.1 or IKQ_RS23825 or WP_000454184.1 or WP_016129369.1 or WP_000776362.1 or WP_000025016.1 or WP_000914188.1
   MetaNetX MNXR1863

70. 2-Methylprop-2-enoyl-CoA (2-Methylbut-2-enoyl-CoA) (ECOAH9), EC 4.2.1.17
   2-methylcrotonoyl-CoA(4-) + H2O <-> (2S,3S)-3-hydroxy-2-methylbutanoyl-CoA(4-)  (cytosol)
   Genes: (WP_002088868.1 or WP_016130798.1 or WP_000454184.1 or IKQ_RS23825 or WP_000025016.1 or WP_000914188.1 or WP_016129369.1 or WP_000776362.1) or IKQ_RS28140
   MetaNetX MNXR1873

71. 3-hydroxyacyl-CoA dehydrogenase (2-Methylacetoacetyl-CoA) (HACD9), EC 1.1.1.35
   (2S,3S)-3-hydroxy-2-methylbutanoyl-CoA(4-) + NAD+ <-> 2-methylacetoacetyl-CoA(4-) + H+ + NADH  (cytosol)
   Genes: (IKQ_RS28140 and (IKQ_RS28140 or IKQ_RS16275)) or (IKQ_RS28140 or IKQ_RS16275)
   MetaNetX MNXR2909

72. Fatty-Acid- Coenzyme A Ligase (Tetradecanoate) (FACOAL140i), EC 6.2.1.3
   ATP + CoA + tetradecanoate (n-C14:0) -> AMP + Diphosphate + Tetradecanoyl-CoA (n-C14:0CoA)  (cytosol)
   Genes: WP_000980165.1 or IKQ_RS29550 or WP_001055205.1 or IKQ_RS06720 or WP_000414750.1 or IKQ_RS16260 or IKQ_RS23835 or IKQ_RS19090 or IKQ_RS14115 or IKQ_RS05640 or WP_016129996.1

73. C160 Fatty Acid Activation (FACOAL160i), EC 6.2.1.3
   ATP + CoA + Hexadecanoate (n-C16:0) -> AMP + Palmitoyl-CoA (n-C16:0CoA) + Diphosphate  (cytosol)
   Genes: (WP_000980165.1 or IKQ_RS29550 or WP_001055205.1 or WP_000414750.1 or IKQ_RS06720 or IKQ_RS23835 or IKQ_RS16260 or IKQ_RS19090 or IKQ_RS14115 or IKQ_RS05640 or WP_016129996.1) or IKQ_RS13800

74. Fatty-Acid- Coenzyme A Ligase (Hexadecenoate) (FACOAL161)
   ATP + CoA + Hexadecenoate (n-C16:1) <-> AMP + Hexadecenoyl-CoA (n-C16:1CoA) + Diphosphate  (cytosol)
   Genes: WP_001055205.1 or WP_000414750.1 or IKQ_RS06720 or WP_000980165.1 or IKQ_RS29550 or IKQ_RS14115 or IKQ_RS05640 or WP_016129996.1 or IKQ_RS19090 or IKQ_RS16260 or IKQ_RS23835
   MetaNetX MNXR99156

75. C180 Fatty Acid Activation (FACOAL180i), EC 6.2.1.3
   ATP + CoA + octadecanoate (n-C18:0) -> AMP + Diphosphate + Stearoyl-CoA (n-C18:0CoA)  (cytosol)
   Genes: IKQ_RS14115 or IKQ_RS05640 or WP_016129996.1 or IKQ_RS23835 or IKQ_RS16260 or IKQ_RS19090 or WP_000980165.1 or IKQ_RS29550 or WP_001055205.1 or WP_000414750.1 or IKQ_RS06720

76. C181 Fatty Acid Activation (FACOAL181i), EC 6.2.1.3
   ATP + CoA + octadecenoate (n-C18:1) -> AMP + Octadecenoyl-CoA (n-C18:1CoA) + Diphosphate  (cytosol)
   Genes: WP_000414750.1 or IKQ_RS06720 or WP_001055205.1 or IKQ_RS29550 or WP_000980165.1 or IKQ_RS19090 or IKQ_RS23835 or IKQ_RS16260 or WP_016129996.1 or IKQ_RS05640 or IKQ_RS14115

77. fatty-acid--CoA ligase (ANTEISO15) (FACOALAI15), EC 6.2.1.3
   ATP + CoA + Fatty acid (Anteiso-C15:0) <-> fa4coa,Anteiso-C15:0 CoA Anteisopentadecanoyl-CoA + AMP + Diphosphate  (cytosol)
   Genes: WP_001055205.1 or WP_000414750.1 or IKQ_RS06720 or WP_000980165.1 or IKQ_RS29550 or IKQ_RS19090 or IKQ_RS16260 or IKQ_RS23835 or IKQ_RS14115 or IKQ_RS05640 or WP_016129996.1
   MetaNetX MNXR27602

78. fatty-acid--CoA ligase (ANTEISO17) (FACOALAI17), EC 6.2.1.3
   ATP + CoA + Fatty acid (Anteiso-C17:0) <-> fa12coa,Anteiso-C17:0 CoA Anteisoheptadecanoyl-CoA + AMP + Diphosphate  (cytosol)
   Genes: IKQ_RS16260 or IKQ_RS23835 or IKQ_RS19090 or IKQ_RS05640 or IKQ_RS14115 or WP_016129996.1 or WP_000980165.1 or IKQ_RS29550 or WP_001055205.1 or WP_000414750.1 or IKQ_RS06720
   MetaNetX MNXR27605

79. fatty-acid--CoA ligase (ISO14) (FACOALI14), EC 6.2.1.3
   ATP + CoA + Fatty acid (Iso-C14:0) <-> AMP + fa1coa,Iso-C14:0 CoA Isotetradecanoyl-CoA + Diphosphate  (cytosol)
   Genes: WP_016129996.1 or IKQ_RS14115 or IKQ_RS05640 or IKQ_RS19090 or IKQ_RS16260 or IKQ_RS23835 or WP_000414750.1 or IKQ_RS06720 or WP_001055205.1 or IKQ_RS29550 or WP_000980165.1
   MetaNetX MNXR27601

80. fatty-acid--CoA ligase (ISO15) (FACOALI15), EC 6.2.1.3
   ATP + CoA + Fatty acid (Iso-C15:0) <-> AMP + fa3coa,Iso-C15:0 CoA Isopentadecanoyl-CoA + Diphosphate  (cytosol)
   Genes: IKQ_RS16260 or IKQ_RS23835 or IKQ_RS19090 or WP_016129996.1 or IKQ_RS05640 or IKQ_RS14115 or IKQ_RS29550 or WP_000980165.1 or WP_000414750.1 or IKQ_RS06720 or WP_001055205.1
   MetaNetX MNXR27603

81. fatty-acid--CoA ligase (ISO16) (FACOALI16), EC 6.2.1.3
   ATP + CoA + Fatty acid (iso-C16:0) <-> AMP + fa6coa,Iso-C16:0 CoA Isohexadecanoyl-CoA + Diphosphate  (cytosol)
   Genes: WP_000414750.1 or IKQ_RS06720 or WP_001055205.1 or IKQ_RS29550 or WP_000980165.1 or IKQ_RS19090 or IKQ_RS23835 or IKQ_RS16260 or WP_016129996.1 or IKQ_RS05640 or IKQ_RS14115
   MetaNetX MNXR27604

82. fatty-acid--CoA ligase (ISO17) (FACOALI17), EC 6.2.1.3
   ATP + CoA + Fatty acid (Iso-C17:0) <-> AMP + fa11coa, Iso-C17:0 CoA Isoheptadecanoyl-CoA + Diphosphate  (cytosol)
   Genes: WP_001055205.1 or WP_000414750.1 or IKQ_RS06720 or WP_000980165.1 or IKQ_RS29550 or IKQ_RS19090 or IKQ_RS23835 or IKQ_RS16260 or IKQ_RS05640 or IKQ_RS14115 or WP_016129996.1
   MetaNetX MNXR27606

83. 3-hydroxyacyl-CoA dehydrogenase (acetoacetyl-CoA) (HACD1), EC 1.1.1.35
   Acetoacetyl-CoA + H+ + NADH <-> (S)-3-hydroxybutanoyl-CoA(4-) + NAD+  (cytosol)
   Genes: (IKQ_RS28140 and (IKQ_RS16275 or IKQ_RS28140)) or (IKQ_RS28140 or IKQ_RS16275)
   MetaNetX MNXR2899

84. 3-hydroxyacyl-CoA dehydrogenase (3-oxohexanoyl-CoA) (HACD2), EC 1.1.1.35
   3-Oxohexanoyl-CoA + H+ + NADH <-> (S)-3-Hydroxyhexanoyl-CoA + NAD+  (cytosol)
   Genes: ((IKQ_RS28140 or IKQ_RS16275) and IKQ_RS28140) or (IKQ_RS16275 or IKQ_RS28140)
   MetaNetX MNXR2901

85. 3-hydroxyacyl-CoA dehydrogenase (3-oxooctanoyl-CoA) (HACD3), EC 1.1.1.35
   3-Oxooctanoyl-CoA + H+ + NADH <-> (S)-3-Hydroxyoctanoyl-CoA + NAD+  (cytosol)
   Genes: (IKQ_RS28140 and (IKQ_RS16275 or IKQ_RS28140)) or (IKQ_RS28140 or IKQ_RS16275)
   MetaNetX MNXR2902

86. 3-hydroxyacyl-CoA dehydratase (3-hydroxyoctanoyl-CoA) (ECOAH3), EC 4.2.1.17
   (S)-3-Hydroxyoctanoyl-CoA <-> H2O + trans-Oct-2-enoyl-CoA  (cytosol)
   Genes: WP_000025016.1 or WP_000914188.1 or WP_016129369.1 or WP_000776362.1 or WP_000454184.1 or IKQ_RS23825 or WP_002088868.1 or WP_016130798.1
   MetaNetX MNXR1867

87. 3-hydroxyacyl-CoA dehydrogenase (3-oxodecanoyl-CoA) (HACD4), EC 1.1.1.35
   3-Oxodecanoyl-CoA + H+ + NADH <-> (S)-3-Hydroxydecanoyl-CoA + NAD+  (cytosol)
   Genes: ((IKQ_RS16275 or IKQ_RS28140) and IKQ_RS28140) or (IKQ_RS28140 or IKQ_RS16275)
   MetaNetX MNXR2903

88. 3-hydroxyacyl-CoA dehydratase (3-hydroxydecanoyl-CoA) (ECOAH4), EC 4.2.1.17
   (S)-3-Hydroxydecanoyl-CoA <-> trans-Dec-2-enoyl-CoA + H2O  (cytosol)
   Genes: WP_002088868.1 or WP_016130798.1 or WP_000454184.1 or IKQ_RS23825 or WP_000025016.1 or WP_000914188.1 or WP_016129369.1 or WP_000776362.1
   MetaNetX MNXR1868

89. 3-hydroxyacyl-CoA dehydrogenase (3-oxododecanoyl-CoA) (HACD5), EC 1.1.1.35
   3-Oxododecanoyl-CoA + H+ + NADH <-> (S)-3-Hydroxydodecanoyl-CoA + NAD+  (cytosol)
   Genes: ((IKQ_RS16275 or IKQ_RS28140) and IKQ_RS28140) or (IKQ_RS28140 or IKQ_RS16275)
   MetaNetX MNXR2904

90. 3-hydroxyacyl-CoA dehydratase (3-hydroxydodecanoyl-CoA) (ECOAH5), EC 4.2.1.17
   (S)-3-Hydroxydodecanoyl-CoA <-> trans-Dodec-2-enoyl-CoA + H2O  (cytosol)
   Genes: WP_002088868.1 or WP_016130798.1 or WP_000454184.1 or IKQ_RS23825 or WP_000914188.1 or WP_000025016.1 or WP_000776362.1 or WP_016129369.1
   MetaNetX MNXR1869

91. 3-hydroxyacyl-CoA dehydrogenase (3-oxotetradecanoyl-CoA) (HACD6), EC 1.1.1.35
   3-Oxotetradecanoyl-CoA + H+ + NADH <-> (S)-3-Hydroxytetradecanoyl-CoA + NAD+  (cytosol)
   Genes: ((IKQ_RS28140 or IKQ_RS16275) and IKQ_RS28140) or (IKQ_RS28140 or IKQ_RS16275)
   MetaNetX MNXR2905

92. 3-hydroxyacyl-CoA dehydratase (3-hydroxytetradecanoyl-CoA) (ECOAH6), EC 4.2.1.17
   (S)-3-Hydroxytetradecanoyl-CoA <-> H2O + trans-Tetradec-2-enoyl-CoA  (cytosol)
   Genes: WP_016130798.1 or WP_002088868.1 or IKQ_RS23825 or WP_000454184.1 or WP_016129369.1 or WP_000776362.1 or WP_000025016.1 or WP_000914188.1
   MetaNetX MNXR1870

93. 3-hydroxyacyl-CoA dehydrogenase (3-oxohexadecanoyl-CoA) (HACD7), EC 1.1.1.35
   3-oxopalmitoyl-CoA(4-) + H+ + NADH <-> (S)-3-Hydroxyhexadecanoyl-CoA + NAD+  (cytosol)
   Genes: ((IKQ_RS28140 or IKQ_RS16275) and IKQ_RS28140) or (IKQ_RS16275 or IKQ_RS28140)
   MetaNetX MNXR2906

94. 3-hydroxyacyl-CoA dehydratase (3-hydroxyhexadecanoyl-CoA) (ECOAH7), EC 4.2.1.17
   (S)-3-Hydroxyhexadecanoyl-CoA <-> H2O + trans-Hexadec-2-enoyl-CoA  (cytosol)
   Genes: WP_016130798.1 or WP_002088868.1 or IKQ_RS23825 or WP_000454184.1 or WP_000776362.1 or WP_016129369.1 or WP_000914188.1 or WP_000025016.1
   MetaNetX MNXR1871

95. 3-hydroxyadipyl-CoA dehydrogenase (NADH) (HADPCOADH3), EC 1.1.1.35
   (3S)-3-Hydroxyadipyl-CoA + NAD+ -> H+ + NADH + 3-Oxoadipyl-CoA  (cytosol)
   Genes: (IKQ_RS28140 and (IKQ_RS28140 or IKQ_RS16275)) or (IKQ_RS28140 or IKQ_RS16275)
   MetaNetX MNXR60328

96. beta-ketoacyl-ACP synthase (KAS14), EC 2.3.1.41
   Acetyl-ACP + H+ + Malonyl-[acyl-carrier protein] -> acyl carrier protein + Acetoacetyl-ACP + CO2  (cytosol)
   Genes: IKQ_RS07110 and (IKQ_RS07105 or IKQ_RS10105)
   MetaNetX MNXR83172

97. 3-oxoacyl-[acyl-carrier-protein] reductase (n-C4:0) (3OAR40), EC 1.1.1.100
   Acetoacetyl-ACP + H+ + NADPH <-> (3R)-3-Hydroxyacyl-[acyl-carrier protein] + NADP+  (cytosol)
   Genes: IKQ_RS00495 or IKQ_RS24330 or IKQ_RS18815 or IKQ_RS10760 or IKQ_RS16000 or IKQ_RS12850 or IKQ_RS14020 or IKQ_RS21375 or IKQ_RS20530
   MetaNetX MNXR74285

98. 3-hydroxyacyl-[acyl-carrier-protein] dehydratase (n-C4:0) (3HAD40), EC 4.2.1.59
   (3R)-3-Hydroxyacyl-[acyl-carrier protein] -> But-2-enoyl-[acyl-carrier protein] + H2O  (cytosol)
   MetaNetX MNXR71008

99. enoyl-[acyl-carrier-protein] reductase (NADH) (n-C4:0) (EAR40x), EC 1.3.1.9
   But-2-enoyl-[acyl-carrier protein] + H+ + NADH -> Butyryl-ACP (n-C4:0ACP) + NAD+  (cytosol)
   Genes: IKQ_RS07330

100. 3-oxoacyl-[acyl-carrier-protein] synthase (n-C6:0) (3OAS60), EC 2.3.1.41
   Butyryl-ACP (n-C4:0ACP) + H+ + Malonyl-[acyl-carrier protein] -> 3-Oxohexanoyl-[acyl-carrier protein] + acyl carrier protein + CO2  (cytosol)
   Genes: IKQ_RS07110 and (IKQ_RS07105 or IKQ_RS10105)
   MetaNetX MNXR81385

101. 3-oxoacyl-[acyl-carrier-protein] reductase (n-C6:0) (3OAR60), EC 1.1.1.100
   3-Oxohexanoyl-[acyl-carrier protein] + H+ + NADPH <-> (R)-3-Hydroxyhexanoyl-[acyl-carrier protein] + NADP+  (cytosol)
   Genes: IKQ_RS21375 or IKQ_RS20530 or IKQ_RS14020 or IKQ_RS12850 or IKQ_RS16000 or IKQ_RS10760 or IKQ_RS18815 or IKQ_RS24330 or IKQ_RS00495
   MetaNetX MNXR68190

102. 3-hydroxyacyl-[acyl-carrier-protein] dehydratase (n-C6:0) (3HAD60), EC 4.2.1.59
   (R)-3-Hydroxyhexanoyl-[acyl-carrier protein] -> H2O + trans-Hex-2-enoyl-[acyl-carrier protein]  (cytosol)
   MetaNetX MNXR68177

103. enoyl-[acyl-carrier-protein] reductase (NADH) (n-C6:0) (EAR60x), EC 1.3.1.9
   H+ + NADH + trans-Hex-2-enoyl-[acyl-carrier protein] -> Hexanoyl-ACP (n-C6:0ACP) + NAD+  (cytosol)
   Genes: IKQ_RS07330
   MetaNetX MNXR68780

104. 3-oxoacyl-[acyl-carrier-protein] synthase (n-C8:0) (3OAS80), EC 2.3.1.41
   H+ + Hexanoyl-ACP (n-C6:0ACP) + Malonyl-[acyl-carrier protein] -> 3-Oxooctanoyl-[acyl-carrier protein] + acyl carrier protein + CO2  (cytosol)
   Genes: IKQ_RS07110 and (IKQ_RS10105 or IKQ_RS07105)
   MetaNetX MNXR81386

105. 3-oxoacyl-[acyl-carrier-protein] reductase (n-C8:0) (3OAR80), EC 1.1.1.100
   3-Oxooctanoyl-[acyl-carrier protein] + H+ + NADPH <-> (R)-3-Hydroxyoctanoyl-[acyl-carrier protein] + NADP+  (cytosol)
   Genes: IKQ_RS14020 or IKQ_RS12850 or IKQ_RS16000 or IKQ_RS20530 or IKQ_RS21375 or IKQ_RS00495 or IKQ_RS10760 or IKQ_RS18815 or IKQ_RS24330
   MetaNetX MNXR68191

106. 3-hydroxyacyl-[acyl-carrier-protein] dehydratase (n-C8:0) (3HAD80), EC 4.2.1.59
   (R)-3-Hydroxyoctanoyl-[acyl-carrier protein] -> H2O + trans-Oct-2-enoyl-[acyl-carrier protein]  (cytosol)
   MetaNetX MNXR68178

107. enoyl-[acyl-carrier-protein] reductase (NADH) (n-C8:0) (EAR80x), EC 1.3.1.9
   H+ + NADH + trans-Oct-2-enoyl-[acyl-carrier protein] -> NAD+ + Octanoyl-ACP (n-C8:0ACP)  (cytosol)
   Genes: IKQ_RS07330
   MetaNetX MNXR68782

108. 3-oxoacyl-[acyl-carrier-protein] synthase (n-C10:0) (3OAS100), EC 2.3.1.41
   H+ + Malonyl-[acyl-carrier protein] + Octanoyl-ACP (n-C8:0ACP) -> 3-Oxodecanoyl-[acyl-carrier protein] + acyl carrier protein + CO2  (cytosol)
   Genes: (IKQ_RS10105 or IKQ_RS07105) and IKQ_RS07110
   MetaNetX MNXR81380

109. 3-oxoacyl-[acyl-carrier-protein] reductase (n-C10:0) (3OAR100), EC 1.1.1.100
   3-Oxodecanoyl-[acyl-carrier protein] + H+ + NADPH <-> (R)-3-Hydroxydecanoyl-[acyl-carrier protein] + NADP+  (cytosol)
   Genes: IKQ_RS14020 or IKQ_RS16000 or IKQ_RS12850 or IKQ_RS20530 or IKQ_RS21375 or IKQ_RS00495 or IKQ_RS18815 or IKQ_RS10760 or IKQ_RS24330
   MetaNetX MNXR68183

110. 3-hydroxyacyl-[acyl-carrier-protein] dehydratase (n-C10:0) (3HAD100), EC 4.2.1.59
   (R)-3-Hydroxydecanoyl-[acyl-carrier protein] -> H2O + trans-Dec-2-enoyl-[acyl-carrier protein]  (cytosol)
   MetaNetX MNXR68167

111. enoyl-[acyl-carrier-protein] reductase (NADH) (n-C10:0) (EAR100x), EC 1.3.1.9
   H+ + NADH + trans-Dec-2-enoyl-[acyl-carrier protein] -> Decanoyl-ACP (n-C10:0ACP) + NAD+  (cytosol)
   Genes: IKQ_RS07330
   MetaNetX MNXR68768

112. 3-oxoacyl-[acyl-carrier-protein] synthase (n-C12:0) (3OAS120), EC 2.3.1.41
   Decanoyl-ACP (n-C10:0ACP) + H+ + Malonyl-[acyl-carrier protein] -> 3-Oxododecanoyl-[acyl-carrier protein] + acyl carrier protein + CO2  (cytosol)
   Genes: (IKQ_RS10105 or IKQ_RS07105) and IKQ_RS07110
   MetaNetX MNXR81381

113. 3-oxoacyl-[acyl-carrier-protein] reductase (n-C12:0) (3OAR120), EC 1.1.1.100
   3-Oxododecanoyl-[acyl-carrier protein] + H+ + NADPH <-> (R)-3-Hydroxydodecanoyl-[acyl-carrier protein] + NADP+  (cytosol)
   Genes: IKQ_RS12850 or IKQ_RS16000 or IKQ_RS14020 or IKQ_RS21375 or IKQ_RS20530 or IKQ_RS00495 or IKQ_RS24330 or IKQ_RS10760 or IKQ_RS18815
   MetaNetX MNXR68184

114. 3-hydroxyacyl-[acyl-carrier-protein] dehydratase (n-C12:0) (3HAD120), EC 4.2.1.59
   (R)-3-Hydroxydodecanoyl-[acyl-carrier protein] -> H2O + trans-Dodec-2-enoyl-[acyl-carrier protein]  (cytosol)
   MetaNetX MNXR68168

115. enoyl-[acyl-carrier-protein] reductase (NADH) (n-C12:0) (EAR120x), EC 1.3.1.9
   H+ + NADH + trans-Dodec-2-enoyl-[acyl-carrier protein] -> Dodecanoyl-ACP (n-C12:0ACP) + NAD+  (cytosol)
   Genes: IKQ_RS07330
   MetaNetX MNXR68770

116. 3-oxoacyl-[acyl-carrier-protein] synthase (n-C14:0) (3OAS140), EC 2.3.1.41
   Dodecanoyl-ACP (n-C12:0ACP) + H+ + Malonyl-[acyl-carrier protein] -> 3-Oxotetradecanoyl-[acyl-carrier protein] + acyl carrier protein + CO2  (cytosol)
   Genes: IKQ_RS07110 and (IKQ_RS10105 or IKQ_RS07105)
   MetaNetX MNXR81382

117. 3-oxoacyl-[acyl-carrier-protein] reductase (n-C14:0) (3OAR140), EC 1.1.1.100
   3-Oxotetradecanoyl-[acyl-carrier protein] + H+ + NADPH <-> (R)-3-Hydroxytetradecanoyl-[acyl-carrier protein] + NADP+  (cytosol)
   Genes: IKQ_RS00495 or IKQ_RS10760 or IKQ_RS18815 or IKQ_RS24330 or IKQ_RS14020 or IKQ_RS12850 or IKQ_RS16000 or IKQ_RS20530 or IKQ_RS21375
   MetaNetX MNXR68185

118. 3-hydroxyacyl-[acyl-carrier-protein] dehydratase (n-C14:0) (3HAD140), EC 4.2.1.59
   (R)-3-Hydroxytetradecanoyl-[acyl-carrier protein] -> H2O + trans-Tetradec-2-enoyl-[acyl-carrier protein]  (cytosol)
   MetaNetX MNXR68170

119. enoyl-[acyl-carrier-protein] reductase (NADH) (n-C14:0) (EAR140x), EC 1.3.1.9
   H+ + NADH + trans-Tetradec-2-enoyl-[acyl-carrier protein] -> Myristoyl-ACP (n-C14:0ACP) + NAD+  (cytosol)
   Genes: IKQ_RS07330
   MetaNetX MNXR68773

120. 3-oxoacyl-[acyl-carrier-protein] synthase (n-C16:0) (3OAS160), EC 2.3.1.41
   H+ + Malonyl-[acyl-carrier protein] + Myristoyl-ACP (n-C14:0ACP) -> 3-Oxohexadecanoyl-[acyl-carrier protein] + acyl carrier protein + CO2  (cytosol)
   Genes: IKQ_RS07110 and (IKQ_RS10105 or IKQ_RS07105)
   MetaNetX MNXR81383

121. 3-oxoacyl-[acyl-carrier-protein] reductase (n-C16:0) (3OAR160), EC 1.1.1.100
   3-Oxohexadecanoyl-[acyl-carrier protein] + H+ + NADPH <-> R-3-hydroxypalmitoyl-[acyl-carrier protein] + NADP+  (cytosol)
   Genes: IKQ_RS00495 or IKQ_RS10760 or IKQ_RS18815 or IKQ_RS24330 or IKQ_RS14020 or IKQ_RS12850 or IKQ_RS16000 or IKQ_RS20530 or IKQ_RS21375
   MetaNetX MNXR68186

122. 3-hydroxyacyl-[acyl-carrier-protein] dehydratase (n-C16:0) (3HAD160), EC 4.2.1.59
   R-3-hydroxypalmitoyl-[acyl-carrier protein] -> H2O + trans-Hexadec-2-enoyl-[acyl-carrier protein]  (cytosol)
   MetaNetX MNXR68172

123. enoyl-[acyl-carrier-protein] reductase (NADH) (n-C16:0) (EAR160x), EC 1.3.1.9
   H+ + NADH + trans-Hexadec-2-enoyl-[acyl-carrier protein] -> NAD+ + Palmitoyl-ACP (n-C16:0ACP)  (cytosol)
   Genes: IKQ_RS07330
   MetaNetX MNXR74372

124. 3-oxoacyl-[acyl-carrier-protein] synthase (n-C18:0) (3OAS180), EC 2.3.1.41
   H+ + Malonyl-[acyl-carrier protein] + Palmitoyl-ACP (n-C16:0ACP) -> 3-Oxooctadecanoyl-[acyl-carrier protein] + acyl carrier protein + CO2  (cytosol)
   Genes: IKQ_RS07110 and (IKQ_RS07105 or IKQ_RS10105)
   MetaNetX MNXR79893

125. 3-oxoacyl-[acyl-carrier-protein] reductase (n-C18:0) (3OAR180), EC 1.1.1.100
   3-Oxooctadecanoyl-[acyl-carrier protein] + H+ + NADPH <-> (R)-3-Hydroxyoctadecanoyl-[acyl-carrier protein] + NADP+  (cytosol)
   Genes: IKQ_RS00495 or IKQ_RS18815 or IKQ_RS10760 or IKQ_RS24330 or IKQ_RS14020 or IKQ_RS16000 or IKQ_RS12850 or IKQ_RS20530 or IKQ_RS21375
   MetaNetX MNXR27735

126. 3-hydroxyacyl-[acyl-carrier-protein] dehydratase (n-C18:0) (3HAD180), EC 4.2.1.59
   (R)-3-Hydroxyoctadecanoyl-[acyl-carrier protein] -> H2O + trans-octadec-2-enoyl-[acyl-carrier protein]  (cytosol)
   MetaNetX MNXR27736

127. enoyl-[acyl-carrier-protein] reductase (NADH) (n-C18:0) (EAR180x), EC 1.3.1.9
   H+ + NADH + trans-octadec-2-enoyl-[acyl-carrier protein] -> NAD+ + Octadecanoyl-ACP (n-C18:0ACP)  (cytosol)
   Genes: IKQ_RS07330
   MetaNetX MNXR27738

128. Palmitoyl Coenzyme A Hydrolase (RE0577C)
   arachidyl coenzyme A + H2O <-> arachidate + CoA + H+  (cytosol)
   Genes: WP_000393358.1
   MetaNetX MNXR103462

Genes: IKQ_RS14020, IKQ_RS16000, IKQ_RS12850, IKQ_RS20530, IKQ_RS21375, IKQ_RS00495, IKQ_RS18815, IKQ_RS10760, IKQ_RS24330, IKQ_RS10105, IKQ_RS07105, IKQ_RS07110, IKQ_RS07330, WP_016130798.1, WP_002088868.1, IKQ_RS23825, WP_000454184.1, WP_016129369.1, WP_000776362.1, WP_000025016.1, WP_000914188.1, IKQ_RS07760, IKQ_RS05730, IKQ_RS16270, WP_000939826.1, WP_001067911.1, IKQ_RS28140, WP_000980165.1, IKQ_RS29550, WP_001055205.1, IKQ_RS06720, WP_000414750.1, IKQ_RS16260, IKQ_RS23835, IKQ_RS19090, IKQ_RS14115, IKQ_RS05640, WP_016129996.1, IKQ_RS13800, IKQ_RS16275, WP_000393358.1